Pyrimidine metabolism in Clostridium acidurici (strain ATCC 7906 / DSM 604 / KCTC 5404 / 9a)
Subsystem of Path2Models BMID000000142559, a genome-scale metabolic model of Clostridium acidurici (strain ATCC 7906 / DSM 604 / KCTC 5404 / 9a). It holds 53 reactions and 35 genes.
The model assigns no subsystems; reactions are grouped by the KEGG pathway of their KEGG reaction, so a group may be only a fragment of its pathway. Arrows are two-way because the pipeline did not curate directions.

reaction | equation | compartment | EC | gene rule | PMID
MNXR56029_i: ATP:UMP phosphotransferase | UDP + ADP <=> ATP + UMP(2-) | intracellular | 2.7.4.14, 2.7.4.22, 2.7.4.25, 2.7.4.4 | Curi_c15690 or Curi_c14340 | -
MNXR56037_i: UMP:diphosphate phospho-alpha-D-ribosyltransferase | uracil + 5-phosphoribosyl diphosphate <=> diphosphate(3-) + UMP(2-) | intracellular | 2.4.2.9 | Curi_c01930 or Curi_c16940 | -
MNXR55810_i: Orotidine-5'-phosphate:diphosphate phospho-alpha-D-ribosyl-transferase | orotate + 5-phosphoribosyl diphosphate <=> diphosphate(3-) + orotidine 5'-phosphate(3-) | intracellular | 2.4.2.10 | Curi_c07080 | -
MNXR3967_i: orotidine-5'-phosphate carboxy-lyase (UMP-forming) | H(+) + orotidine 5'-phosphate(3-) <=> CO(2) + UMP(2-) | intracellular | 4.1.1.23 | Curi_c07050 | -
MNXR5306_i: ATP:uridine 5'-phosphotransferase | H(+) + ADP + UMP(2-) <=> uridine + ATP | intracellular | 2.7.1.48 | Curi_c18380 or Curi_c20430 | -
MNXR59210_i: UTP:uridine 5'-phosphotransferase | 2 H(+) + UDP + UMP(2-) <=> UTP (3-) + uridine | intracellular | 2.7.1.48 | Curi_c18380 or Curi_c20430 | -
MNXR56043_i: GTP:uridine 5'-phosphotransferase | H(+) + uridine + GTP <=> H(+) + GDP(2-) + UMP(2-) | intracellular | 2.7.1.48 | Curi_c18380 or Curi_c20430 | -
MNXR55181_i: GTP:cytidine 5'-phosphotransferase | H(+) + cytidine + GTP <=> H(+) + GDP(2-) + CMP | intracellular | 2.7.1.-, 2.7.1.48 | Curi_c18380 or Curi_c20430 | -
MNXR56044_i: ITP:uridine 5'-phosphotransferase | 2 H(+) + UMP(2-) + IDP <=> uridine + ITP(3-) | intracellular | 2.7.1.48 | Curi_c18380 or Curi_c20430 | -
MNXR59209_i: ITP:cytidine 5'-phosphotransferase | 2 H(+) + CMP + IDP <=> cytidine + ITP(3-) | intracellular | 2.7.1.48 | Curi_c18380 or Curi_c20430 | -
MNXR1376_i: ATP:cytidine 5'-phosphotransferase | H(+) + CMP + ADP <=> ATP + cytidine | intracellular | 2.7.1.-, 2.7.1.48, 2.7.1.76 | Curi_c18380 or Curi_c20430 | -
MNXR59163_i: UTP:cytidine 5'-phosphotransferase | 2 H(+) + UDP + CMP <=> UTP (3-) + cytidine | intracellular | 2.7.1.48 | Curi_c18380 or Curi_c20430 | -
MNXR59265_i: dATP:cytidine 5'-phosphotransferase | H(+) + CMP + dADP <=> dATP + cytidine | intracellular | 2.7.1.48 | Curi_c18380 or Curi_c20430 | -
MNXR59318_i: dGTP:cytidine 5'-phosphotransferase | 2 H(+) + CMP + dGDP <=> cytidine + dGTP(3-) | intracellular | 2.7.1.48 | Curi_c18380 or Curi_c20430 | -
MNXR59319_i: dTTP:cytidine 5'-phosphotransferase | 2 H(+) + dTDP + CMP <=> cytidine + dTTP(3-) | intracellular | 2.7.1.48 | Curi_c18380 or Curi_c20430 | -
MNXR59359_i: dCTP:cytidine 5'-phosphotransferase | 2 H(+) + CMP + dCDP <=> cytidine + dCTP(3-) | intracellular | 2.7.1.48 | Curi_c18380 or Curi_c20430 | -
MNXR59360_i: dUTP:cytidine 5'-phosphotransferase | 2 H(+) + CMP + dUDP <=> cytidine + dUTP(3-) | intracellular | 2.7.1.48 | Curi_c18380 or Curi_c20430 | -
MNXR1374_i: Cytidine aminohydrolase | H(+) + H2O + cytidine <=> NH4(+) + uridine | intracellular | 3.5.4.5 | Curi_c18110 | -
MNXR1461_i: dCMP aminohydrolase | H(+) + H2O + dCMP(2-) <=> NH4(+) + dUMP | intracellular | 3.5.4.12, 3.5.4.14 | Curi_c01940 | -
MNXR16754_i: 5,10-methylenetetrahydrofolate,NADPH:dUMP C-methyltransferase | H(+) + (6R)-5,10-methylenetetrahydrofolate + dUMP + NADPH <=> dTMP + NADP(+) + (6S)-5,6,7,8-tetrahydrofolate | intracellular | 2.1.1.148 | Curi_c22850 | -
MNXR55303_i: ATP:dTMP phosphotransferase | dTDP + ADP <=> dTMP + ATP | intracellular | 2.7.4.12, 2.7.4.9 | Curi_c01110 | -
MNXR5117_i: NADPH:oxidized-thioredoxin oxidoreductase | H(+) + thioredoxin disulfide + NADPH <=> thioredoxin + NADP(+) | intracellular | 1.6.4.5, 1.8.1.9 | Curi_c10870 | -
MNXR55892_i: 2'-Deoxyuridine 5'-diphosphate:oxidized-thioredoxin 2'-oxidoreductase | thioredoxin + UDP <=> thioredoxin disulfide + H2O + dUDP | intracellular | 1.17.4.1 | Curi_c23480 | -
MNXR59355_i: dUTP:uridine 5'-phosphotransferase | 2 H(+) + dUDP + UMP(2-) <=> uridine + dUTP(3-) | intracellular | 2.7.1.48 | Curi_c18380 or Curi_c20430 | -
MNXR4651_i: 2'-Deoxyuridine 5'-triphosphate:oxydized-thioredoxin 2'-oxidoreductase | thioredoxin disulfide + H2O + dUTP(3-) <=> UTP (3-) + thioredoxin | intracellular | 1.17.4.2 | Curi_c17880 | -
MNXR4649_i: 2'-Deoxyuridine 5'-triphosphate:oxydized-thioredoxin 2'-oxidoreductase | thioredoxin + CTP(3-) <=> thioredoxin disulfide + H2O + dCTP(3-) | intracellular | 1.17.4.2 | Curi_c17880 | -
MNXR59354_i: dCTP:uridine 5'-phosphotransferase | 2 H(+) + dCDP + UMP(2-) <=> uridine + dCTP(3-) | intracellular | 2.7.1.48 | Curi_c18380 or Curi_c20430 | -
MNXR14584_i: Deoxycytidine triphosphate:DNA deoxynucleotidyltransferase (DNA-directed) | diphosphate(3-) + DNA <=> dCTP(3-) + DNA | intracellular | 2.7.7.7 | Curi_c00020 or Curi_c00990 or Curi_c01140 or Curi_c09890 or Curi_c18390 or Curi_c20220 | -
MNXR14585_i: deoxythymidine triphosphate:DNA deoxynucleotidyltransferase (DNA-directed) | diphosphate(3-) + DNA <=> dTTP(3-) + DNA | intracellular | 2.7.7.7 | Curi_c00020 or Curi_c00990 or Curi_c01140 or Curi_c09890 or Curi_c18390 or Curi_c20220 | -
MNXR59320_i: dTTP:uridine 5'-phosphotransferase | 2 H(+) + dTDP + UMP(2-) <=> uridine + dTTP(3-) | intracellular | 2.7.1.48 | Curi_c18380 or Curi_c20430 | -
MNXR59266_i: dATP:uridine 5'-phosphotransferase | H(+) + dADP + UMP(2-) <=> dATP + uridine | intracellular | 2.7.1.48 | Curi_c18380 or Curi_c20430 | -
MNXR59295_i: dGTP:uridine 5'-phosphotransferase | 2 H(+) + dGDP + UMP(2-) <=> uridine + dGTP(3-) | intracellular | 2.7.1.48 | Curi_c18380 or Curi_c20430 | -
MNXR55890_i: 2'-Deoxycytidine diphosphate:oxidized-thioredoxin 2'-oxidoreductase | thioredoxin + CDP <=> thioredoxin disulfide + H2O + dCDP | intracellular | 1.17.4.1 | Curi_c23480 | -
MNXR55188_i: ATP:dCMP phosphotransferase | dCDP + ADP <=> dCMP(2-) + ATP | intracellular | 2.7.4.14, 2.7.4.25, 2.7.4.- | Curi_c14340 | -
MNXR55753_i: dCDP nucleotidohydrolase | H2O + dCDP <=> H(+) + dCMP(2-) + phosphate | intracellular | 3.6.1.12, 3.6.1.15, 3.6.1.19, 3.6.1.6, 3.6.1.9 | Curi_c14340 | -
MNXR59158_i: UTP:RNA uridylyltransferase | diphosphate(3-) + A 3'-phosphopolynucleotide <=> UTP (3-) + A 3'-phosphopolynucleotide | intracellular | 2.7.7.48, 2.7.7.52, 2.7.7.6 | Curi_c16880 or Curi_c22350 or Curi_c22700 or Curi_c22710 | -
MNXR59153_i: polyribonucleotide:phosphate uridylyltransferase | UDP + A 3'-phosphopolynucleotide <=> A 3'-phosphopolynucleotide + phosphate | intracellular | 2.7.7.8 | Curi_c15500 | -
MNXR59157_i: CTP:RNA cytidylyltransferase (DNA-directed) | A 3'-phosphopolynucleotide + CTP(3-) <=> diphosphate(3-) + A 3'-phosphopolynucleotide | intracellular | 2.7.7.48, 2.7.7.6 | Curi_c16880 or Curi_c22350 or Curi_c22700 or Curi_c22710 | -
MNXR59155_i: polyribonucleotide:phosphate cytidylyltransferase | CDP + A 3'-phosphopolynucleotide <=> A 3'-phosphopolynucleotide + phosphate | intracellular | 2.7.7.8 | Curi_c15500 | -
MNXR3903_i: Uridine triphosphate pyrophosphohydrolase | H(+) + diphosphate(3-) + UMP(2-) <=> UTP (3-) + H2O | intracellular | 3.1.3.31, 3.1.4.1, 3.6.1.19, 3.6.1.23, 3.6.1.8, 3.6.1.9 | Curi_c03270 | -
MNXR1816_i: dUTP nucleotidohydrolase | H2O + dUTP(3-) <=> H(+) + diphosphate(3-) + dUMP | intracellular | 3.6.1.19, 3.6.1.23 | Curi_c03270 | -
MNXR56041_i: ATP:dUMP phosphotransferase | dUDP + ADP <=> dUMP + ATP | intracellular | 2.7.4.14, 2.7.4.22, 2.7.4.25, 2.7.4.4, 2.7.4.9, 2.7.4.- | Curi_c01110 | -
MNXR1478_i: Deoxycytidine aminohydrolase | H(+) + H2O + 2'-deoxycytidine <=> NH4(+) + 2'-deoxyuridine | intracellular | 3.5.4.14, 3.5.4.5 | Curi_c18110 | -
MNXR1813_i: deoxyuridine:orthophosphate 2-deoxy-D-ribosyltransferase | 2'-deoxyuridine + phosphate <=> uracil + 2-deoxy-alpha-D-ribose 1-phosphate(2-) | intracellular | 2.4.2.1, 2.4.2.2, 2.4.2.23, 2.4.2.4 | Curi_c14050 | -
MNXR4547_i: Cytidine:orthophosphate alpha-D-ribosyltransferase | cytidine + phosphate <=> alpha-D-ribose 1-phosphate(2-) + cytosine | intracellular | 2.4.2.2 | Curi_c14060 | -
MNXR57736_i: Cytidine ribohydrolase | H2O + cytidine <=> beta-D-ribose + cytosine | intracellular | 3.2.2.1, 3.2.2.3, 3.2.2.8 | Curi_c14060 | -
MNXR33037_i: hydrogen-carbonate:L-glutamine amido-ligase (ADP-forming, carbamate-phosphorylating) | H2O + 2 ATP + L-glutamine zwitterion + bicarbonate <=> 2 H(+) + carbamoyl phosphate(2-) + 2 ADP + L-glutamate + phosphate | intracellular | 6.3.5.5 | Curi_c23250 or Curi_c23260 | -
MNXR856_i: carbamoyl-phosphate:L-aspartate carbamoyltransferase | H(+) + N-carbamoyl-L-aspartate(2-) + phosphate <=> carbamoyl phosphate(2-) + L-aspartate(1-) | intracellular | 2.1.3.2 | Curi_c07020 or Curi_c07030 | -
MNXR9364_i: (S)-dihydroorotate:fumarate oxidoreductase | orotate + succinate(2-) <=> (S)-dihydroorotate + fumarate(2-) | intracellular | 1.3.98.1 | Curi_c07070 | -
MNXR1576_i: (S)-dihydroorotate amidohydrolase | H2O + (S)-dihydroorotate <=> H(+) + N-carbamoyl-L-aspartate(2-) | intracellular | 3.5.2.3 | Curi_c07040 | -
MNXR59294_i: (S)-dihydroorotate:quinone oxidoreductase | orotate + a quinol <=> a quinone + (S)-dihydroorotate | intracellular | 1.3.5.2 | Curi_c07070 | -
MNXR5700_i: (S)-dihydroorotate:NAD+ oxidoreductase | H(+) + NADH(2-) + orotate <=> (S)-dihydroorotate + NAD(+) | intracellular | 1.3.1.14, 1.3.3.2, 1.3.99.11 | Curi_c07070 | -
MNXR55182_i: ATP:CMP phosphotransferase | CDP + ADP <=> ATP + CMP | intracellular | 2.7.4.14, 2.7.4.25, 2.7.4.3 | Curi_c14340 | -